A KEGG organism pathway
Organism: Spirosoma sp. SC4-14 (Prokaryotes > Bacteria > Bacteroidota > Spirosoma)
The steps and any description are KEGG's general ones. This genome's genes are matched to them by orthology.
Only part of this genome's gene assignments is listed here.

Interactions and regulation (reference wiring, genes placed by orthology):
- Cobamide coenzyme activates scpA.
- Cobamide coenzyme binds meaB.
- meaB binds scpA.

Genes:
- scpA (WBJ53_27690): methylmalonyl-CoA mutase [K01847; EC 5.4.99.2]
- meaB (WBJ53_08740): GTPase [K07588; EC 3.6.5.-]

The pathway described above: Cobalamin transport and metabolism - Spirosoma sp. SC4-14
KEGG pathway spio04980
Class: Organismal Systems > Digestive system
